MetaCyc:heme b biosynthesis I (aerobic) in an organism or community that the file does not name
Subsystem of Model Exported from COBRA Toolbox (emilpaulitz/PCM), a genome-scale metabolic model of an organism or community that the file does not name. It holds 3 reactions and 6 genes.

1. uroporphyrinogen III decarboxylase d0 (UPPD_h), EC 4.1.1.37
   4 H+, proton + Uroporphyrinogen_III -> 4 CO2, carbon dioxide + Coproporphyrinogen_III  (chloroplast)
   Genes: LOC102582223 or LOC102584336 or lcl_NW_006239167.1_prot_XP_006357295.1_24129
   KEGG R03197

2. coproporphyrinogen III oxidase d0 (CPPGO_h), EC 1.3.3.3
   O2, oxygen + 2 H+, proton + Coproporphyrinogen_III -> 2 H2O, water + 2 CO2, carbon dioxide + Protoporphyrinogen_IX  (chloroplast)
   Genes: LOC102600601 or lcl_NW_006239072.1_prot_XP_006352620.1_18156
   KEGG R03220

3. protoporphyrinogen-IX:oxygen oxidoreductase (R03222), EC 1.3.3.4
   3 O2, oxygen + Protoporphyrinogen_IX -> 3 Hydrogen peroxide + Protoporphyrin  (chloroplast)
   Genes: LOC102583969

Genes: LOC102583969, LOC102582223, LOC102584336, lcl_NW_006239167.1_prot_XP_006357295.1_24129, LOC102600601, lcl_NW_006239072.1_prot_XP_006352620.1_18156